One subsystem of v4.1.2 (Halion1/dFBA-Y.lipo), a genome-scale metabolic model of Yarrowia lipolytica: 13 reactions and 10 genes.

- ATP + D-galactose => ADP + alpha-D-galactose 1-phosphate + H+ in the cytoplasm. galactokinase (EC 2.7.1.6), encoded by YALI0C13090g. KEGG R01092. Reaction included due to orthology and bidirectional BLAST with S. cerevisiae gene, added by getModelFromHomology
- alpha-D-galactose 1-phosphate + H+ + UTP => diphosphate + UDP-D-galactose in the cytoplasm. galactose-1-phosphate uridylyltransferase (EC 2.7.7.12), encoded by YALI0F23947g. KEGG R00502. Reaction included due to orthology and bidirectional BLAST with S. cerevisiae gene, added by getModelFromHomology
- UDP-D-glucose <=> UDP-D-galactose in the cytoplasm. UDPglucose 4-epimerase (EC 5.1.3.2, 5.1.3.3), encoded by YALI0E26829g. Reaction included due to orthology and bidirectional BLAST with S. cerevisiae gene, added by getModelFromHomology
- alpha-D-galactose 1-phosphate + UDP-D-glucose <=> D-glucose 1-phosphate + UDP-D-galactose in the cytoplasm. UDPglucose--hexose-1-phosphate uridylyltransferase (EC 2.7.7.12), encoded by YALI0F23947g. KEGG R00955. Reaction included due to orthology and bidirectional BLAST with S. cerevisiae gene, added by getModelFromHomology
- D-glucose 6-phosphate <=> D-glucose 1-phosphate in the cytoplasm. phosphoglucomutase (EC 5.4.2.2), encoded by YALI0E02090g. PMID 18042468, 8119301. KEGG R08639. Reaction included due to orthology and bidirectional BLAST with S. cerevisiae gene, added by getModelFromHomology
- D-glucose 1-phosphate + H+ + UTP <=> diphosphate + UDP-D-glucose in the cytoplasm. UTP-glucose-1-phosphate uridylyltransferase (EC 2.7.7.9), encoded by YALI0A02310g. PMID 7588797. KEGG R00289. Reaction included due to orthology and bidirectional BLAST with S. cerevisiae gene, added by getModelFromHomology
- ATP + D-fructose => ADP + D-fructose 6-phosphate + H+ in the cytoplasm. hexokinase (D-fructose:ATP) (EC 2.7.1.1), encoded by YALI0B22308g. KEGG R00760. Reaction included due to bidirectional BLAST with S. cerevisiae gene, added by getModelFromHomology
- ATP + D-fructose 6-phosphate => ADP + D-fructose 1,6-bisphosphate + H+ in the cytoplasm. phosphofructokinase (EC 2.7.1.11), encoded by YALI0D16357g and YALI0D16357g. PMID 3007939. KEGG R00756. Reaction included due to bidirectional BLAST with S. cerevisiae gene, added by getModelFromHomology
- ATP + D-glucose => ADP + D-glucose 6-phosphate + H+ in the cytoplasm. hexokinase (D-glucose:ATP) (EC 2.7.1.1, 2.7.1.2), encoded by YALI0B22308g or YALI0E15488g. PMID 6394965. KEGG R00299. Reaction included due to bidirectional BLAST with S. cerevisiae gene, added by getModelFromHomology
- ATP + D-mannose => ADP + D-mannose 6-phosphate + H+ in the cytoplasm. hexokinase (D-mannose:ATP) (EC 2.7.1.1), encoded by YALI0B22308g. KEGG R01326. Reaction included due to bidirectional BLAST with S. cerevisiae gene, added by getModelFromHomology
- ATP + sedoheptulose 7-phosphate => ADP + H+ + sedoheptulose 1,7-bisphosphate in the cytoplasm. phosphofructokinase (s7p) (EC 2.7.1.11), encoded by YALI0D16357g and YALI0D16357g. KEGG R01843. Reaction included due to bidirectional BLAST with S. cerevisiae gene, added by getModelFromHomology
- alpha-D-ribose 1-phosphate <=> ribose-5-phosphate in the cytoplasm. phosphopentomutase (EC 5.4.2.2, 5.4.2.7), encoded by YALI0E02090g or YALI0E02244g. Reaction included due to orthology and bidirectional BLAST with S. cerevisiae gene, added by getModelFromHomology
- H2O + sucrose => D-fructose + D-glucose in the extracellular. sucrose hydrolyzing enxyme (EC 3.2.1.26), encoded by YALI0E26719g. KEGG R00801. Reaction included due to orthology and bidirectional BLAST with S. cerevisiae gene, added by getModelFromHomology

Subsystem: Galactose metabolism